A KEGG organism pathway
Organism: Lacticaseibacillus paracasei subsp. paracasei 8700:2 (Prokaryotes > Bacteria > Bacilli > Lacticaseibacillus)
Projected from a reference pathway through KEGG orthologs, so not all of it need apply to this organism.

[Reaction sequence 1]
1) Dimethylallyl diphosphate + Isopentenyl diphosphate => Geranyl diphosphate. Dimethylallyl diphosphate + Isopentenyl diphosphate <=> Diphosphate + Geranyl diphosphate (R01658, EC 2.5.1.1). Catalysed by geranylgeranyl diphosphate synthase, type II: LBPG_00912.
2) Geranyl diphosphate + Isopentenyl diphosphate => trans,trans-Farnesyl diphosphate. Geranyl diphosphate + Isopentenyl diphosphate <=> Diphosphate + trans,trans-Farnesyl diphosphate (R02003, EC 2.5.1.10). Catalysed by geranylgeranyl diphosphate synthase, type II: LBPG_00912.
3) trans,trans-Farnesyl diphosphate + Isopentenyl diphosphate => Geranylgeranyl diphosphate. trans,trans-Farnesyl diphosphate + Isopentenyl diphosphate <=> Diphosphate + Geranylgeranyl diphosphate (R02061, EC 2.5.1.29). Catalysed by geranylgeranyl diphosphate synthase, type II: LBPG_00912.

[Reaction sequence 2 (genes listed for only part of it)]
1) Acetyl-CoA <=> Acetoacetyl-CoA. 2 Acetyl-CoA <=> CoA + Acetoacetyl-CoA (R00238, EC 2.3.1.9). Catalysed by acetyl-CoA C-acetyltransferase: LBPG_01061.
2) Acetoacetyl-CoA + Acetyl-CoA => (S)-3-Hydroxy-3-methylglutaryl-CoA. (S)-3-Hydroxy-3-methylglutaryl-CoA + CoA <=> Acetyl-CoA + H2O + Acetoacetyl-CoA (R01978, EC 2.3.3.10). Catalysed by hydroxymethylglutaryl-CoA synthase: LBPG_01059.
3) (S)-3-Hydroxy-3-methylglutaryl-CoA => (R)-Mevalonate. Reaction R02082. No gene is listed for this step.
4) (R)-Mevalonate => (R)-5-Phosphomevalonate. ATP + (R)-Mevalonate <=> ADP + (R)-5-Phosphomevalonate (R02245, EC 2.7.1.36). Catalysed by mevalonate kinase: LBPG_00340.
5) (R)-5-Phosphomevalonate => (R)-5-Diphosphomevalonate. ATP + (R)-5-Phosphomevalonate <=> ADP + (R)-5-Diphosphomevalonate (R03245, EC 2.7.4.2). Catalysed by phosphomevalonate kinase: LBPG_00718.
6) (R)-5-Diphosphomevalonate => Isopentenyl diphosphate. ATP + (R)-5-Diphosphomevalonate <=> ADP + Orthophosphate + Isopentenyl diphosphate + CO2 (R01121, EC 4.1.1.33). Catalysed by diphosphomevalonate decarboxylase: LBPG_00339.
7) Isopentenyl diphosphate <=> Dimethylallyl diphosphate (R01123, EC 5.3.3.2). Catalysed by isopentenyl-diphosphate Delta-isomerase: LBPG_00338.

[Further reactions]
- (S)-3-Hydroxy-3-methylglutaryl-CoA <=> (R)-Mevalonate. (R)-Mevalonate + CoA + 2 NAD+ <=> (S)-3-Hydroxy-3-methylglutaryl-CoA + 2 NADH + 2 H+ (R02081, EC 1.1.1.88). Catalysed by hydroxymethylglutaryl-CoA reductase: LBPG_01060.
- 4-(Cytidine 5'-diphospho)-2-C-methyl-D-erythritol => 2-Phospho-4-(cytidine 5'-diphospho)-2-C-methyl-D-erythritol. 4-(Cytidine 5'-diphospho)-2-C-methyl-D-erythritol + ATP <=> 2-Phospho-4-(cytidine 5'-diphospho)-2-C-methyl-D-erythritol + ADP (R05634, EC 2.7.1.148). Catalysed by 4-diphosphocytidyl-2-C-methyl-D-erythritol kinase: LBPG_01154.
- trans,trans-Farnesyl diphosphate => di-trans,poly-cis-Undecaprenyl diphosphate. trans,trans-Farnesyl diphosphate + 8 Isopentenyl diphosphate <=> di-trans,poly-cis-Undecaprenyl diphosphate + 8 Diphosphate (R06447, EC 2.5.1.31). Catalysed by undecaprenyl diphosphate synthase: LBPG_00256.

The pathway described above: Terpenoid backbone biosynthesis - Lacticaseibacillus paracasei subsp. paracasei 8700:2
KEGG pathway lpi00900
Class: Metabolism > Metabolism of terpenoids and polyketides

[Modules complete in this genome]
- C10-C20 isoprenoid biosynthesis, bacteria (M00364)
